Generated by homology with MetaCyc database (JunGeng/Microbiota-D3): L-isoleucine biosynthesis III
Organism: Ruminococcus bromii
4 reactions and 6 genes.

1. branched-chain-amino-acid aminotransferase;isoleucine transaminase;L-isoleucine:2-oxoglutarate aminotransferase, EC 2.6.1.42
   2-oxoglutarate + L-isoleucine ⇌ (S)-3-methyl-2-oxopentanoate + L-glutamate  (system)
   Genes: WP_092978682.1

2. (S)-2-aceto-2-hydroxybutanoate synthase;acetohydroxybutanoate synthase;pyruvate:2-oxobutanoate acetaldehydetransferase (decarboxylating), EC 2.2.1.6
   2-oxobutanoate + H+ + pyruvate → (S)-2-aceto-2-hydroxybutanoate + CO2  (system)
   Genes: WP_092975015.1 or WP_092975018.1 or WP_092975171.1

3. (R)-2,3-dihydroxy-3-methylpentanoate isomeroreductase;(R)-2,3-dihydroxy-3-methylpentanoate:NADP+ oxidoreductase (isomerizing), EC 1.1.1.86
   (S)-2-aceto-2-hydroxybutanoate + NADPH + H+ → (R)-2,3-dihydroxy-3-methylpentanoate + NADP+  (system)
   Genes: WP_092975021.1

4. 2,3-dihydroxy-3-methylvalerate hydro-lyase;(R)-2,3-dihydroxy-3-methylpentanoate dehydratase;dihydroxy-acid dehydratase, EC 4.2.1.9
   (R)-2,3-dihydroxy-3-methylpentanoate → (S)-3-methyl-2-oxopentanoate + H2O  (system)
   Genes: WP_092973814.1